Biosynthesis of amino acids - Symbiobacterium thermophilum
KEGG pathway sth01230
Organism: Symbiobacterium thermophilum (Prokaryotes > Bacteria > Clostridia > Symbiobacterium)
Derived from the reference map by orthology, which does not show that the pathway is active here.
Class: Pathway map

This map presents a modular architecture of the biosynthesis pathways of twenty amino acids, which may be viewed as consisting of the core part and its extensions. The core part is the KEGG module for conversion of three-carbon compounds from glyceraldehyde-3P to pyruvate, together with the pathways around serine and glycine. This KEGG module is the most conserved one in the KEGG MODULE database and is found in almost all the completely sequenced genomes. The extensions are the pathways containing the reaction modules RM001, RM033, RM032, and RM002 for biosynthesis of branched-chain amino acids (left) and basic amino acids (bottom), and the pathways for biosynthesis of histidine and aromatic amino acids (top right). It is interesting to note that the so-called essential amino acids that cannot be synthesized in human and other organisms generally appear in these extensions. Furthermore, the bottom extension of basic amino acids appears to be most divergent containing multiple pathways for lysine biosynthesis and multiple gene sets for arginine biosynthesis.

Valine/isoleucine biosynthesis, pyruvate => valine / 2-oxobutanoate => isoleucine (module M00019, complete in this genome)
Step 1: Pyruvate => (S)-2-Acetolactate. (S)-2-Acetolactate + CO2 <=> 2 Pyruvate (R00226, EC 2.2.1.6). Catalysed by acetolactate synthase I/II/III large subunit: STH2684; acetolactate synthase I/III small subunit: STH2689.
Step 2: (S)-2-Acetolactate <=> 3-Hydroxy-3-methyl-2-oxobutanoic acid (R05071, EC 1.1.1.86). Catalysed by ketol-acid reductoisomerase: STH2688.
Step 3: 3-Hydroxy-3-methyl-2-oxobutanoic acid => (R)-2,3-Dihydroxy-3-methylbutanoate. (R)-2,3-Dihydroxy-3-methylbutanoate + NADP+ <=> 3-Hydroxy-3-methyl-2-oxobutanoic acid + NADPH + H+ (R04440, EC 1.1.1.86). Catalysed by ketol-acid reductoisomerase: STH2688.
* Alternative to steps 2-3: (S)-2-Acetolactate => (R)-2,3-Dihydroxy-3-methylbutanoate. (R)-2,3-Dihydroxy-3-methylbutanoate + NADP+ <=> (S)-2-Acetolactate + NADPH + H+ (R04439, EC 1.1.1.86). Catalysed by ketol-acid reductoisomerase: STH2688.
Step 4: (R)-2,3-Dihydroxy-3-methylbutanoate => 3-Methyl-2-oxobutanoic acid. (R)-2,3-Dihydroxy-3-methylbutanoate <=> 3-Methyl-2-oxobutanoic acid + H2O (R04441, EC 4.2.1.9). Catalysed by dihydroxy-acid dehydratase: STH2685.
Step 5: 3-Methyl-2-oxobutanoic acid <=> L-Valine. L-Valine + 2-Oxoglutarate <=> 3-Methyl-2-oxobutanoic acid + L-Glutamate (R01214, EC 2.6.1.42). Catalysed by branched-chain amino acid aminotransferase: STH2686.
Step 6: New starting compound: 2-Oxobutanoate => (S)-2-Aceto-2-hydroxybutanoate. Pyruvate + 2-Oxobutanoate <=> (S)-2-Aceto-2-hydroxybutanoate + CO2 (R08648, EC 2.2.1.6). Catalysed by acetolactate synthase I/II/III large subunit: STH2684; acetolactate synthase I/III small subunit: STH2689.
Step 7: (S)-2-Aceto-2-hydroxybutanoate <=> (R)-3-Hydroxy-3-methyl-2-oxopentanoate (R05069, EC 1.1.1.86). Catalysed by ketol-acid reductoisomerase: STH2688.
Step 8: (R)-3-Hydroxy-3-methyl-2-oxopentanoate => (R)-2,3-Dihydroxy-3-methylpentanoate. (R)-2,3-Dihydroxy-3-methylpentanoate + NADP+ <=> (R)-3-Hydroxy-3-methyl-2-oxopentanoate + NADPH + H+ (R05068, EC 1.1.1.86). Catalysed by ketol-acid reductoisomerase: STH2688.
Step 9: (R)-2,3-Dihydroxy-3-methylpentanoate => (S)-3-Methyl-2-oxopentanoic acid. (R)-2,3-Dihydroxy-3-methylpentanoate <=> (S)-3-Methyl-2-oxopentanoic acid + H2O (R05070, EC 4.2.1.9). Catalysed by dihydroxy-acid dehydratase: STH2685.
Step 10: (S)-3-Methyl-2-oxopentanoic acid <=> L-Isoleucine. L-Isoleucine + 2-Oxoglutarate <=> (S)-3-Methyl-2-oxopentanoic acid + L-Glutamate (R02199, EC 2.6.1.42). Catalysed by branched-chain amino acid aminotransferase: STH2686.

Histidine biosynthesis, PRPP => histidine (module M00026, complete in this genome)
Step 1: 5-Phospho-alpha-D-ribose 1-diphosphate => 1-(5-Phospho-D-ribosyl)-ATP. 1-(5-Phospho-D-ribosyl)-ATP + Diphosphate <=> ATP + 5-Phospho-alpha-D-ribose 1-diphosphate (R01071, EC 2.4.2.17). Catalysed by ATP phosphoribosyltransferase: hisG (STH2838); ATP phosphoribosyltransferase regulatory subunit: hisS2 (STH2839).
Step 2: 1-(5-Phospho-D-ribosyl)-ATP => Phosphoribosyl-AMP. 1-(5-Phospho-D-ribosyl)-ATP + H2O <=> Phosphoribosyl-AMP + Diphosphate (R04035, EC 3.6.1.31). Catalysed by phosphoribosyl-AMP cyclohydrolase / phosphoribosyl-ATP pyrophosphohydrolase: hisI (STH2832).
Step 3: Phosphoribosyl-AMP => 5-(5-Phospho-D-ribosylaminoformimino)-1-(5-phosphoribosyl)-imidazole-4-carboxamide. Phosphoribosyl-AMP + H2O <=> 5-(5-Phospho-D-ribosylaminoformimino)-1-(5-phosphoribosyl)-imidazole-4-carboxamide (R04037, EC 3.5.4.19). Catalysed by phosphoribosyl-AMP cyclohydrolase / phosphoribosyl-ATP pyrophosphohydrolase: hisI.
Step 4: 5-(5-Phospho-D-ribosylaminoformimino)-1-(5-phosphoribosyl)-imidazole-4-carboxamide <=> N-(5'-Phospho-D-1'-ribulosylformimino)-5-amino-1-(5''-phospho-D-ribosyl)-4-imidazolecarboxamide (R04640, EC 5.3.1.16). Catalysed by phosphoribosylformimino-5-aminoimidazole carboxamide ribotide isomerase: hisA (STH2834).
Step 5: N-(5'-Phospho-D-1'-ribulosylformimino)-5-amino-1-(5''-phospho-D-ribosyl)-4-imidazolecarboxamide => D-erythro-1-(Imidazol-4-yl)glycerol 3-phosphate. N-(5'-Phospho-D-1'-ribulosylformimino)-5-amino-1-(5''-phospho-D-ribosyl)-4-imidazolecarboxamide + L-Glutamine <=> D-erythro-1-(Imidazol-4-yl)glycerol 3-phosphate + 1-(5'-Phosphoribosyl)-5-amino-4-imidazolecarboxamide + L-Glutamate (R04558, EC 4.3.2.10). Catalysed by imidazole glycerol-phosphate synthase subunit HisF: hisF (STH2833); imidazole glycerol-phosphate synthase subunit HisH: hisH (STH2835).
Step 6: D-erythro-1-(Imidazol-4-yl)glycerol 3-phosphate => 3-(Imidazol-4-yl)-2-oxopropyl phosphate. D-erythro-1-(Imidazol-4-yl)glycerol 3-phosphate <=> 3-(Imidazol-4-yl)-2-oxopropyl phosphate + H2O (R03457, EC 4.2.1.19). Catalysed by imidazoleglycerol-phosphate dehydratase: hisB (STH2836).
Step 7: 3-(Imidazol-4-yl)-2-oxopropyl phosphate => L-Histidinol phosphate. L-Histidinol phosphate + 2-Oxoglutarate <=> 3-(Imidazol-4-yl)-2-oxopropyl phosphate + L-Glutamate (R03243, EC 2.6.1.9). Catalysed by histidinol-phosphate aminotransferase: hisC (STH2831).
Step 8: L-Histidinol phosphate => L-Histidinol. L-Histidinol phosphate + H2O <=> L-Histidinol + Orthophosphate (R03013, EC 3.1.3.15). Catalysed by histidinol-phosphatase (PHP family): STH2574.
Step 9: L-Histidinol => L-Histidinal. L-Histidinol + NAD+ <=> L-Histidinal + NADH + H+ (R03012, EC 1.1.1.23). Catalysed by histidinol dehydrogenase: hisD (STH2837).
Step 10: L-Histidinal => L-Histidine. L-Histidinal + H2O + NAD+ <=> L-Histidine + NADH + H+ (R01163, EC 1.1.1.23). Catalysed by histidinol dehydrogenase: hisD.

Lysine biosynthesis, DAP dehydrogenase pathway, aspartate => lysine (module M00526, complete in this genome)
Step 1: L-Aspartate => 4-Phospho-L-aspartate. ATP + L-Aspartate <=> ADP + 4-Phospho-L-aspartate (R00480, EC 2.7.2.4). Catalysed by aspartate kinase: STH1548, STH1686.
Step 2: 4-Phospho-L-aspartate => L-Aspartate 4-semialdehyde. L-Aspartate 4-semialdehyde + Orthophosphate + NADP+ <=> 4-Phospho-L-aspartate + NADPH + H+ (R02291, EC 1.2.1.11). Catalysed by aspartate-semialdehyde dehydrogenase: STH1547.
Step 3: L-Aspartate 4-semialdehyde => (2S,4S)-4-Hydroxy-2,3,4,5-tetrahydrodipicolinate. L-Aspartate 4-semialdehyde + Pyruvate <=> (2S,4S)-4-Hydroxy-2,3,4,5-tetrahydrodipicolinate + H2O (R10147, EC 4.3.3.7). Catalysed by 4-hydroxy-tetrahydrodipicolinate synthase: STH1549.
Step 4: (2S,4S)-4-Hydroxy-2,3,4,5-tetrahydrodipicolinate => 2,3,4,5-Tetrahydrodipicolinate. 2,3,4,5-Tetrahydrodipicolinate + NAD+ + H2O <=> (2S,4S)-4-Hydroxy-2,3,4,5-tetrahydrodipicolinate + NADH + H+ (R04198, EC 1.17.1.8). Catalysed by 4-hydroxy-tetrahydrodipicolinate reductase: STH1544. Alternatively: 2,3,4,5-Tetrahydrodipicolinate + NADP+ + H2O <=> (2S,4S)-4-Hydroxy-2,3,4,5-tetrahydrodipicolinate + NADPH + H+ (R04199, EC 1.17.1.8). Catalysed by 4-hydroxy-tetrahydrodipicolinate reductase: STH1544.
Step 5: 2,3,4,5-Tetrahydrodipicolinate => L-2-Amino-6-oxoheptanedioate. L-2-Amino-6-oxoheptanedioate <=> 2,3,4,5-Tetrahydrodipicolinate + H2O (R04336). Non-enzymatic.
Step 6: L-2-Amino-6-oxoheptanedioate => meso-2,6-Diaminoheptanedioate. meso-2,6-Diaminoheptanedioate + NADP+ + H2O <=> L-2-Amino-6-oxoheptanedioate + Ammonia + NADPH + H+ (R02755, EC 1.4.1.16). Catalysed by diaminopimelate dehydrogenase: STH1425.
Step 7: meso-2,6-Diaminoheptanedioate => L-Lysine. meso-2,6-Diaminoheptanedioate <=> L-Lysine + CO2 (R00451, EC 4.1.1.20). Catalysed by diaminopimelate decarboxylase: STH1810.

Shikimate pathway, phosphoenolpyruvate + erythrose-4P => chorismate (module M00022, complete in this genome)
Step 1: Phosphoenolpyruvate + D-Erythrose 4-phosphate => 2-Dehydro-3-deoxy-D-arabino-heptonate 7-phosphate. Phosphoenolpyruvate + D-Erythrose 4-phosphate + H2O <=> 2-Dehydro-3-deoxy-D-arabino-heptonate 7-phosphate + Orthophosphate (R01826, EC 2.5.1.54). Catalysed by 3-deoxy-7-phosphoheptulonate synthase: STH1417, STH2349.
Step 2: 2-Dehydro-3-deoxy-D-arabino-heptonate 7-phosphate => 3-Dehydroquinate. 2-Dehydro-3-deoxy-D-arabino-heptonate 7-phosphate <=> 3-Dehydroquinate + Orthophosphate (R03083, EC 4.2.3.4). Catalysed by 3-dehydroquinate synthase: STH1948.
Step 3: 3-Dehydroquinate => 3-Dehydroshikimate. 3-Dehydroquinate <=> 3-Dehydroshikimate + H2O (R03084, EC 4.2.1.10). Catalysed by 3-dehydroquinate dehydratase II: STH1866.
Step 4: 3-Dehydroshikimate => Shikimate. Shikimate + NADP+ <=> 3-Dehydroshikimate + NADPH + H+ (R02413, EC 1.1.1.25). Catalysed by shikimate dehydrogenase: STH1952.
Step 5: Shikimate => Shikimate 3-phosphate. ATP + Shikimate <=> ADP + Shikimate 3-phosphate (R02412, EC 2.7.1.71). Catalysed by shikimate kinase: STH1949.
Step 6: Shikimate 3-phosphate => 5-O-(1-Carboxyvinyl)-3-phosphoshikimate. Phosphoenolpyruvate + Shikimate 3-phosphate <=> Orthophosphate + 5-O-(1-Carboxyvinyl)-3-phosphoshikimate (R03460, EC 2.5.1.19). Catalysed by 3-phosphoshikimate 1-carboxyvinyltransferase: STH1419.
Step 7: 5-O-(1-Carboxyvinyl)-3-phosphoshikimate => Chorismate. 5-O-(1-Carboxyvinyl)-3-phosphoshikimate <=> Chorismate + Orthophosphate (R01714, EC 4.2.3.5). Catalysed by chorismate synthase: STH1950.

Tryptophan biosynthesis, chorismate => tryptophan (module M00023, complete in this genome)
Step 1: Chorismate => Anthranilate. Chorismate + Ammonia <=> Anthranilate + Pyruvate + H2O (R00985, EC 4.1.3.27). Catalysed by anthranilate synthase component I: STH1407, STH580; anthranilate synthase component II: STH1408. Alternatively: Chorismate + L-Glutamine <=> Anthranilate + Pyruvate + L-Glutamate (R00986, EC 4.1.3.27). Catalysed by anthranilate synthase component I: STH1407, STH580; anthranilate synthase component II: STH1408.
Step 2: Anthranilate => N-(5-Phospho-D-ribosyl)anthranilate. N-(5-Phospho-D-ribosyl)anthranilate + Diphosphate <=> Anthranilate + 5-Phospho-alpha-D-ribose 1-diphosphate (R01073, EC 2.4.2.18). Catalysed by anthranilate phosphoribosyltransferase: STH1409.
Step 3: N-(5-Phospho-D-ribosyl)anthranilate <=> 1-(2-Carboxyphenylamino)-1-deoxy-D-ribulose 5-phosphate (R03509, EC 5.3.1.24). Catalysed by phosphoribosylanthranilate isomerase: STH1413.
Step 4: 1-(2-Carboxyphenylamino)-1-deoxy-D-ribulose 5-phosphate => Indoleglycerol phosphate. 1-(2-Carboxyphenylamino)-1-deoxy-D-ribulose 5-phosphate <=> Indoleglycerol phosphate + CO2 + H2O (R03508, EC 4.1.1.48). Catalysed by indole-3-glycerol phosphate synthase: STH1412.
Step 5: Indoleglycerol phosphate => L-Tryptophan. L-Serine + Indoleglycerol phosphate <=> L-Tryptophan + D-Glyceraldehyde 3-phosphate + H2O (R02722, EC 4.2.1.20). Catalysed by tryptophan synthase alpha chain: STH1415; tryptophan synthase beta chain: STH1414.

Glycolysis, core module involving three-carbon compounds (module M00002, complete in this genome)
Step 1: Glycerone phosphate <=> D-Glyceraldehyde 3-phosphate. D-Glyceraldehyde 3-phosphate <=> Glycerone phosphate (R01015, EC 5.3.1.1). Catalysed by triosephosphate isomerase (TIM): STH244.
Step 2: D-Glyceraldehyde 3-phosphate <=> 3-Phospho-D-glyceroyl phosphate. D-Glyceraldehyde 3-phosphate + Orthophosphate + NAD+ <=> 3-Phospho-D-glyceroyl phosphate + NADH + H+ (R01061, EC 1.2.1.12). Catalysed by glyceraldehyde 3-phosphate dehydrogenase (phosphorylating): STH1645, STH2164.
Step 3: 3-Phospho-D-glyceroyl phosphate <=> 3-Phospho-D-glycerate. ATP + 3-Phospho-D-glycerate <=> ADP + 3-Phospho-D-glyceroyl phosphate (R01512, EC 2.7.2.3). Catalysed by phosphoglycerate kinase: STH242.
Step 4: 3-Phospho-D-glycerate <=> 2-Phospho-D-glycerate. 2-Phospho-D-glycerate <=> 3-Phospho-D-glycerate (R01518, EC 5.4.2.11, 5.4.2.12). Catalysed by 2,3-bisphosphoglycerate-dependent phosphoglycerate mutase: STH2493; 2,3-bisphosphoglycerate-independent phosphoglycerate mutase: STH248; 2,3-bisphosphoglycerate-dependent phosphoglycerate mutase: STH2126.
Step 5: 2-Phospho-D-glycerate <=> Phosphoenolpyruvate. 2-Phospho-D-glycerate <=> Phosphoenolpyruvate + H2O (R00658, EC 4.2.1.11). Catalysed by enolase 1/2/3: STH249.
Step 6: Phosphoenolpyruvate => Pyruvate. ATP + Pyruvate <=> ADP + Phosphoenolpyruvate (R00200, EC 2.7.1.40). Catalysed by pyruvate kinase: STH838.

Threonine biosynthesis, aspartate => homoserine => threonine (module M00018, complete in this genome)
Step 1: L-Aspartate => 4-Phospho-L-aspartate. Reaction R00480 (STH1548, STH1686), as in step 1 of module M00526.
Step 2: 4-Phospho-L-aspartate => L-Aspartate 4-semialdehyde. Reaction R02291 (STH1547), as in step 2 of module M00526.
Step 3: L-Aspartate 4-semialdehyde => L-Homoserine. L-Homoserine + NAD+ <=> L-Aspartate 4-semialdehyde + NADH + H+ (R01773, EC 1.1.1.3). Catalysed by homoserine dehydrogenase: STH2739. Alternatively: L-Homoserine + NADP+ <=> L-Aspartate 4-semialdehyde + NADPH + H+ (R01775, EC 1.1.1.3). Catalysed by homoserine dehydrogenase: STH2739.
Step 4: L-Homoserine => O-Phospho-L-homoserine. ATP + L-Homoserine <=> ADP + O-Phospho-L-homoserine (R01771, EC 2.7.1.39). Catalysed by homoserine kinase: STH2556.
Step 5: O-Phospho-L-homoserine => L-Threonine. O-Phospho-L-homoserine + H2O <=> L-Threonine + Orthophosphate (R01466, EC 4.2.3.1). Catalysed by threonine synthase: STH2557.

Ornithine biosynthesis, glutamate => ornithine (module M00028, complete in this genome)
Step 1: L-Glutamate => N-Acetyl-L-glutamate. Acetyl-CoA + L-Glutamate <=> CoA + N-Acetyl-L-glutamate (R00259, EC 2.3.1.1). Catalysed by amino-acid N-acetyltransferase: STH2891; glutamate N-acetyltransferase / amino-acid N-acetyltransferase: STH2890.
Step 2: N-Acetyl-L-glutamate => N-Acetyl-L-glutamate 5-phosphate. ATP + N-Acetyl-L-glutamate <=> ADP + N-Acetyl-L-glutamate 5-phosphate (R02649, EC 2.7.2.8). Catalysed by acetylglutamate kinase: STH2882.
Step 3: N-Acetyl-L-glutamate 5-phosphate => N-Acetyl-L-glutamate 5-semialdehyde. N-Acetyl-L-glutamate 5-semialdehyde + Orthophosphate + NADP+ <=> N-Acetyl-L-glutamate 5-phosphate + NADPH + H+ (R03443, EC 1.2.1.38). Catalysed by N-acetyl-gamma-glutamyl-phosphate reductase: STH2892.
Step 4: N-Acetyl-L-glutamate 5-semialdehyde => N-Acetylornithine. N-Acetylornithine + 2-Oxoglutarate <=> N-Acetyl-L-glutamate 5-semialdehyde + L-Glutamate (R02283, EC 2.6.1.11). Catalysed by acetylornithine/N-succinyldiaminopimelate aminotransferase: STH2881.
Step 5: N-Acetylornithine => L-Ornithine. N-Acetylornithine + L-Glutamate <=> L-Ornithine + N-Acetyl-L-glutamate (R02282, EC 2.3.1.35). Catalysed by glutamate N-acetyltransferase / amino-acid N-acetyltransferase: STH2890.

Pentose phosphate pathway, non-oxidative phase, fructose-6P => ribose-5P (module M00007, complete in this genome)
Step 1: D-Fructose 6-phosphate + D-Glyceraldehyde 3-phosphate <=> D-Erythrose 4-phosphate + D-Xylulose 5-phosphate (R01067, EC 2.2.1.1). Catalysed by transketolase: STH2121, STH2310, STH2311.
Step 2: D-Erythrose 4-phosphate + D-Fructose 6-phosphate <=> Sedoheptulose 7-phosphate + D-Glyceraldehyde 3-phosphate. Sedoheptulose 7-phosphate + D-Glyceraldehyde 3-phosphate <=> D-Erythrose 4-phosphate + D-Fructose 6-phosphate (R08575, EC 2.2.1.2). Catalysed by transaldolase: STH66.
Step 3: Sedoheptulose 7-phosphate + D-Glyceraldehyde 3-phosphate <=> D-Ribose 5-phosphate + D-Xylulose 5-phosphate (R01641, EC 2.2.1.1). Catalysed by transketolase: STH2121, STH2310, STH2311.
Step 4: D-Xylulose 5-phosphate <=> D-Ribulose 5-phosphate. D-Ribulose 5-phosphate <=> D-Xylulose 5-phosphate (R01529, EC 5.1.3.1). Catalysed by ribulose-phosphate 3-epimerase: STH1355, STH2338.
Step 5: D-Ribulose 5-phosphate <=> D-Ribose 5-phosphate. D-Ribose 5-phosphate <=> D-Ribulose 5-phosphate (R01056, EC 5.3.1.6). Catalysed by ribose 5-phosphate isomerase B: STH2337, STH77.

Citrate cycle, first carbon oxidation, oxaloacetate => 2-oxoglutarate (module M00010, complete in this genome)
Step 1: Oxaloacetate + Acetyl-CoA => Citrate. Citrate + CoA <=> Acetyl-CoA + H2O + Oxaloacetate (R00351, EC 2.3.3.1). Catalysed by citrate synthase: STH2542.
Step 2: Citrate => Isocitrate. Citrate <=> cis-Aconitate + H2O (R01325, EC 4.2.1.3). Catalysed by aconitate hydratase: STH3164. Then: Isocitrate <=> cis-Aconitate + H2O (R01900, EC 4.2.1.3). Catalysed by aconitate hydratase: STH3164. Alternatively: Citrate <=> Isocitrate (R01324, EC 4.2.1.3). Catalysed by aconitate hydratase: STH3164.
Step 3: Isocitrate => 2-Oxoglutarate. Isocitrate + NADP+ <=> Oxalosuccinate + NADPH + H+ (R01899, EC 1.1.1.42). Catalysed by isocitrate dehydrogenase: STH2544. Then: Oxalosuccinate <=> 2-Oxoglutarate + CO2 (R00268, EC 1.1.1.42). Catalysed by isocitrate dehydrogenase: STH2544. Alternatively: Isocitrate + NADP+ <=> 2-Oxoglutarate + CO2 + NADPH + H+ (R00267, EC 1.1.1.42). Catalysed by isocitrate dehydrogenase: STH2544. Alternatively: Isocitrate + NAD+ <=> 2-Oxoglutarate + CO2 + NADH + H+ (R00709, EC 1.1.1.41). Catalysed by isocitrate dehydrogenase (NAD+): STH1946.

Proline biosynthesis, glutamate => proline (module M00015, complete in this genome)
Step 1: L-Glutamate => L-Glutamyl 5-phosphate. ATP + L-Glutamate <=> ADP + L-Glutamyl 5-phosphate (R00239, EC 2.7.2.11). Catalysed by glutamate 5-kinase: STH2540.
Step 2: L-Glutamyl 5-phosphate => L-Glutamate 5-semialdehyde. L-Glutamate 5-semialdehyde + Orthophosphate + NADP+ <=> L-Glutamyl 5-phosphate + NADPH + H+ (R03313, EC 1.2.1.41). Catalysed by glutamate-5-semialdehyde dehydrogenase: STH2539.
Step 3: L-Glutamate 5-semialdehyde => (S)-1-Pyrroline-5-carboxylate. L-Glutamate 5-semialdehyde <=> (S)-1-Pyrroline-5-carboxylate + H2O (R03314). Non-enzymatic.
Step 4: (S)-1-Pyrroline-5-carboxylate => L-Proline. L-Proline + NADP+ <=> (S)-1-Pyrroline-5-carboxylate + NADPH + H+ (R01251, EC 1.5.1.2). Catalysed by pyrroline-5-carboxylate reductase: STH1086.

Arginine biosynthesis, ornithine => arginine (module M00844, complete in this genome)
Step 1: Carbamoyl phosphate + L-Ornithine => L-Citrulline. Carbamoyl phosphate + L-Ornithine <=> Orthophosphate + L-Citrulline (R01398, EC 2.1.3.3). Catalysed by ornithine carbamoyltransferase: STH3019.
Step 2: L-Citrulline + L-Aspartate => N-(L-Arginino)succinate. ATP + L-Citrulline + L-Aspartate <=> AMP + Diphosphate + N-(L-Arginino)succinate (R01954, EC 6.3.4.5). Catalysed by argininosuccinate synthase: STH2874.
Step 3: N-(L-Arginino)succinate => L-Arginine + Fumarate. N-(L-Arginino)succinate <=> Fumarate + L-Arginine (R01086, EC 4.3.2.1). Catalysed by argininosuccinate lyase: STH2750, STH486.

Cysteine biosynthesis, serine => cysteine (module M00021, complete in this genome)
Step 1: L-Serine => O-Acetyl-L-serine. L-Serine + Acetyl-CoA <=> O-Acetyl-L-serine + CoA (R00586, EC 2.3.1.30). Catalysed by serine O-acetyltransferase: STH3120.
Step 2: O-Acetyl-L-serine + Hydrogen sulfide => L-Cysteine. O-Acetyl-L-serine + Hydrogen sulfide <=> L-Cysteine + Acetate (R00897, EC 2.5.1.47). Catalysed by cysteine synthase: STH1137.

Lysine biosynthesis, succinyl-DAP pathway, aspartate => lysine (module M00016, partly present)
Step 1: L-Aspartate => 4-Phospho-L-aspartate. Reaction R00480 (STH1548, STH1686), as in step 1 of module M00526.
Step 2: 4-Phospho-L-aspartate => L-Aspartate 4-semialdehyde. Reaction R02291 (STH1547), as in step 2 of module M00526.
Step 3: L-Aspartate 4-semialdehyde => (2S,4S)-4-Hydroxy-2,3,4,5-tetrahydrodipicolinate. Reaction R10147 (STH1549), as in step 3 of module M00526.
Step 4: (2S,4S)-4-Hydroxy-2,3,4,5-tetrahydrodipicolinate => 2,3,4,5-Tetrahydrodipicolinate. Reaction R04198 (STH1544), as in step 4 of module M00526. Alternatively: Reaction R04199 (STH1544), as in step 4 of module M00526.
Step 5: 2,3,4,5-Tetrahydrodipicolinate => N-Succinyl-2-L-amino-6-oxoheptanedioate. Reaction R04365. No gene is listed for this step.
Step 6: N-Succinyl-2-L-amino-6-oxoheptanedioate => N-Succinyl-LL-2,6-diaminoheptanedioate. N-Succinyl-LL-2,6-diaminoheptanedioate + 2-Oxoglutarate <=> N-Succinyl-2-L-amino-6-oxoheptanedioate + L-Glutamate (R04475, EC 2.6.1.17). Catalysed by acetylornithine/N-succinyldiaminopimelate aminotransferase: STH2881.
Step 7: N-Succinyl-LL-2,6-diaminoheptanedioate => LL-2,6-Diaminoheptanedioate. Reaction R02734. No gene is listed for this step.
Step 8: LL-2,6-Diaminoheptanedioate <=> meso-2,6-Diaminoheptanedioate (R02735, EC 5.1.1.7). Catalysed by diaminopimelate epimerase: STH234.
Step 9: meso-2,6-Diaminoheptanedioate => L-Lysine. Reaction R00451 (STH1810), as in step 7 of module M00526.

Methionine biosynthesis, aspartate => homoserine => methionine (module M00017, partly present)
Step 1: L-Aspartate => 4-Phospho-L-aspartate. Reaction R00480 (STH1548, STH1686), as in step 1 of module M00526.
Step 2: 4-Phospho-L-aspartate => L-Aspartate 4-semialdehyde. Reaction R02291 (STH1547), as in step 2 of module M00526.
Step 3: L-Aspartate 4-semialdehyde => L-Homoserine. Reaction R01773 (STH2739), as in step 3 of module M00018. Alternatively: Reaction R01775 (STH2739), as in step 3 of module M00018.
Step 4: L-Homoserine => O-Succinyl-L-homoserine. Succinyl-CoA + L-Homoserine <=> CoA + O-Succinyl-L-homoserine (R01777, EC 2.3.1.46). Catalysed by homoserine O-acetyltransferase/O-succinyltransferase: STH1685.
Step 5: O-Succinyl-L-homoserine => L-Cystathionine. O-Succinyl-L-homoserine + L-Cysteine <=> L-Cystathionine + Succinate (R03260, EC 2.5.1.48). Catalysed by cystathionine gamma-synthase: STH2363.
Step 6: From the product of step 3: L-Homoserine => O-Phospho-L-homoserine. Reaction R01771 (STH2556), as in step 4 of module M00018.
Step 7: O-Phospho-L-homoserine => L-Cystathionine. Reaction R13363. No gene is listed for this step.
Step 8: L-Cystathionine => L-Homocysteine. Reaction R01286. No gene is listed for this step.
Step 9: L-Homocysteine => L-Methionine. 5-Methyltetrahydrofolate + L-Homocysteine <=> Tetrahydrofolate + L-Methionine (R00946, EC 2.1.1.13). Catalysed by 5-methyltetrahydrofolate--homocysteine methyltransferase: STH2500.

Phenylalanine biosynthesis, chorismate => phenylpyruvate => phenylalanine (module M00024, partly present)
Step 1: Chorismate <=> Prephenate (R01715, EC 5.4.99.5). Catalysed by chorismate mutase: STH3129.
Step 2: Prephenate => Phenylpyruvate. Prephenate <=> Phenylpyruvate + H2O + CO2 (R01373, EC 4.2.1.51). Catalysed by prephenate dehydratase: STH2692.
Step 3: Phenylpyruvate => L-Phenylalanine. L-Phenylalanine + 2-Oxoglutarate <=> Phenylpyruvate + L-Glutamate (R00694, EC 2.6.1.1, 2.6.1.9). Catalysed by aspartate aminotransferase: STH1030; histidinol-phosphate aminotransferase: hisC.

Tyrosine biosynthesis, chorismate => HPP => tyrosine (module M00025, partly present)
Step 1: Chorismate => Prephenate. Reaction R01715 (STH3129), as in step 1 of module M00024.
Step 2: Prephenate => 3-(4-Hydroxyphenyl)pyruvate. Prephenate + NAD+ <=> 3-(4-Hydroxyphenyl)pyruvate + CO2 + NADH + H+ (R01728, EC 1.3.1.12). Catalysed by prephenate dehydrogenase: STH1418.
Step 3: 3-(4-Hydroxyphenyl)pyruvate => L-Tyrosine. L-Tyrosine + 2-Oxoglutarate <=> 3-(4-Hydroxyphenyl)pyruvate + L-Glutamate (R00734, EC 2.6.1.1, 2.6.1.9). Catalysed by aspartate aminotransferase: STH1030; histidinol-phosphate aminotransferase: hisC.

Isoleucine biosynthesis, pyruvate => 2-oxobutanoate (module M00535, partly present)
Step 1: Pyruvate => (R)-2-Methylmalate. Reaction R07399. No gene is listed for this step.
Step 2: (R)-2-Methylmalate => 2-Methylmaleate. (R)-2-Methylmalate <=> 2-Methylmaleate + H2O (R03896, EC 4.2.1.35). Catalysed by 3-isopropylmalate/(R)-2-methylmalate dehydratase large subunit: STH2116; 3-isopropylmalate/(R)-2-methylmalate dehydratase small subunit: STH2115.
Step 3: 2-Methylmaleate => D-erythro-3-Methylmalate. 2-Methylmaleate + H2O <=> D-erythro-3-Methylmalate (R03898, EC 4.2.1.35). Catalysed by 3-isopropylmalate/(R)-2-methylmalate dehydratase large subunit: STH2116; 3-isopropylmalate/(R)-2-methylmalate dehydratase small subunit: STH2115.
Step 4: D-erythro-3-Methylmalate => 2-Oxobutanoate. 2-Oxobutanoate + CO2 + NADH + H+ <=> D-erythro-3-Methylmalate + NAD+ (R00994, EC 1.1.1.85). Catalysed by 3-isopropylmalate dehydrogenase: STH3035.

Serine biosynthesis, glycerate-3P => serine (module M00020, partly present)
Step 1: 3-Phospho-D-glycerate <=> 3-Phosphonooxypyruvate. 3-Phospho-D-glycerate + NAD+ <=> 3-Phosphonooxypyruvate + NADH + H+ (R01513, EC 1.1.1.95). Catalysed by D-3-phosphoglycerate dehydrogenase / 2-oxoglutarate reductase: STH9.
Step 2: 3-Phosphonooxypyruvate <=> O-Phospho-L-serine. Reaction R04173. No gene is listed for this step.
Step 3: O-Phospho-L-serine => L-Serine. O-Phospho-L-serine + H2O <=> L-Serine + Orthophosphate (R00582, EC 3.1.3.3). Catalysed by phosphoserine phosphatase: STH2896.

Formaldehyde assimilation, ribulose monophosphate pathway (module M00345, partly present)
Step 1: D-Ribulose 5-phosphate + Formaldehyde <=> D-arabino-Hex-3-ulose 6-phosphate. Reaction R05338. No gene is listed for this step.
Step 2: D-arabino-Hex-3-ulose 6-phosphate <=> D-Fructose 6-phosphate. Reaction R05339. No gene is listed for this step.
Step 3: D-Fructose 6-phosphate <=> D-Fructose 1,6-bisphosphate. ATP + D-Fructose 6-phosphate <=> ADP + D-Fructose 1,6-bisphosphate (R00756, EC 2.7.1.11). Catalysed by 6-phosphofructokinase 1: STH837.
Step 4: D-Fructose 1,6-bisphosphate <=> D-Glyceraldehyde 3-phosphate. D-Fructose 1,6-bisphosphate <=> Glycerone phosphate + D-Glyceraldehyde 3-phosphate (R01068, EC 4.1.2.13). Catalysed by fructose-bisphosphate aldolase, class II: STH2683.

Further reactions
* L-Threonine => 2-Oxobutanoate. L-Threonine <=> 2-Oxobutanoate + Ammonia (R00996, EC 4.3.1.19). Catalysed by threonine dehydratase: STH3243.
* L-Methionine => S-Adenosyl-L-methionine. Orthophosphate + Diphosphate + S-Adenosyl-L-methionine <=> ATP + L-Methionine + H2O (R00177, EC 2.5.1.6). Catalysed by S-adenosylmethionine synthetase: STH118.
* S-Adenosyl-L-methionine <=> S-Adenosyl-L-homocysteine (R10404, EC 2.1.1.-). Catalysed by putative AdoMet-dependent methyltransferase: STH1904.
* L-Arginine => L-Ornithine + Urea. L-Arginine + H2O <=> L-Ornithine + Urea (R00551, EC 3.5.3.1). Catalysed by arginase: STH2660.
* L-Arogenate => L-Phenylalanine. L-Arogenate <=> L-Phenylalanine + H2O + CO2 (R00691, EC 4.2.1.51). Catalysed by prephenate dehydratase: STH2692.
* D-Ribose 5-phosphate => 5-Phospho-alpha-D-ribose 1-diphosphate. ATP + D-Ribose 5-phosphate <=> AMP + 5-Phospho-alpha-D-ribose 1-diphosphate (R01049, EC 2.7.6.1). Catalysed by ribose-phosphate pyrophosphokinase: STH3239.
* Pyruvate => Oxaloacetate. ATP + Pyruvate + HCO3- <=> ADP + Orthophosphate + Oxaloacetate (R00344, EC 6.4.1.1). Catalysed by pyruvate carboxylase: STH2182.
* 3-Methyl-2-oxobutanoic acid => alpha-Isopropylmalate. alpha-Isopropylmalate + CoA <=> Acetyl-CoA + 3-Methyl-2-oxobutanoic acid + H2O (R01213, EC 2.3.3.13). Catalysed by 2-isopropylmalate synthase: STH1988, STH2687.
* alpha-Isopropylmalate => (2R,3S)-3-Isopropylmalate. (2R,3S)-3-Isopropylmalate <=> alpha-Isopropylmalate (R10170, EC 4.2.1.33). Catalysed by 3-isopropylmalate/(R)-2-methylmalate dehydratase large subunit: STH2116; 3-isopropylmalate/(R)-2-methylmalate dehydratase small subunit: STH2115.
* (2R,3S)-3-Isopropylmalate => 4-Methyl-2-oxopentanoate. (2R,3S)-3-Isopropylmalate + NAD+ <=> 4-Methyl-2-oxopentanoate + CO2 + NADH + H+ (R10052, EC 1.1.1.85). Catalysed by 3-isopropylmalate dehydrogenase: STH3035.
* L-Aspartate <=> Oxaloacetate. L-Aspartate + 2-Oxoglutarate <=> Oxaloacetate + L-Glutamate (R00355, EC 2.6.1.1). Catalysed by aspartate aminotransferase: STH1030.
* L-Aspartate => L-Asparagine. ATP + L-Aspartate + L-Glutamine + H2O <=> AMP + Diphosphate + L-Asparagine + L-Glutamate (R00578, EC 6.3.5.4). Catalysed by asparagine synthase (glutamine-hydrolysing): STH231, STH259.
* L-Glutamate => L-Glutamine. ATP + L-Glutamate + Ammonia <=> ADP + Orthophosphate + L-Glutamine (R00253, EC 6.3.1.2). Catalysed by glutamine synthetase: STH198.
* L-Glutamine => L-Glutamate. 2 L-Glutamate + NADP+ <=> L-Glutamine + 2-Oxoglutarate + NADPH + H+ (R00114, EC 1.4.1.13). Catalysed by glutamate synthase (NADPH) large chain: STH230.
* L-Threonine <=> Glycine. L-Threonine <=> Glycine + Acetaldehyde (R00751, EC 4.1.2.48). Catalysed by threonine aldolase: STH2403.
* Glycine <=> L-Serine. 5,10-Methylenetetrahydrofolate + Glycine + H2O <=> Tetrahydrofolate + L-Serine (R00945, EC 2.1.2.1). Catalysed by glycine hydroxymethyltransferase: STH1917.
* L-Serine => Pyruvate. L-Serine <=> Pyruvate + Ammonia (R00220, EC 4.3.1.19). Catalysed by threonine dehydratase: STH3243.
* (S)-1-Pyrroline-5-carboxylate => L-Proline. L-Proline + NAD+ <=> (S)-1-Pyrroline-5-carboxylate + NADH + H+ (R01248, EC 1.5.1.2). Catalysed by pyrroline-5-carboxylate reductase: STH1086.
* O-Phospho-L-serine => L-Cysteine. O-Phospho-L-serine + Hydrogen sulfide <=> L-Cysteine + Orthophosphate (R07274, EC 2.5.1.47). Catalysed by cysteine synthase: STH1137.
* L-Histidinol => L-Histidine. L-Histidinol + 2 NAD+ + H2O <=> L-Histidine + 2 NADH + 2 H+ (R01158, EC 1.1.1.23). Catalysed by histidinol dehydrogenase: hisD.
* L-Leucine <=> 4-Methyl-2-oxopentanoate. L-Leucine + 2-Oxoglutarate <=> 4-Methyl-2-oxopentanoate + L-Glutamate (R01090, EC 2.6.1.42). Catalysed by branched-chain amino acid aminotransferase: STH2686.

Modules complete in this genome
* Lysine biosynthesis, DAP dehydrogenase pathway, aspartate => lysine (M00526)
* Valine/isoleucine biosynthesis, pyruvate => valine / 2-oxobutanoate => isoleucine (M00019)
* Cysteine biosynthesis, serine => cysteine (M00021)
* Shikimate pathway, phosphoenolpyruvate + erythrose-4P => chorismate (M00022)
* Tryptophan biosynthesis, chorismate => tryptophan (M00023)
* Histidine biosynthesis, PRPP => histidine (M00026)
* Ornithine biosynthesis, glutamate => ornithine (M00028)
* Citrate cycle, first carbon oxidation, oxaloacetate => 2-oxoglutarate (M00010)
* Glycolysis, core module involving three-carbon compounds (M00002)
* PRPP biosynthesis, ribose-5P => PRPP (M00005)
* Pentose phosphate pathway, non-oxidative phase, fructose-6P => ribose-5P (M00007)
* Proline biosynthesis, glutamate => proline (M00015)
* Threonine biosynthesis, aspartate => homoserine => threonine (M00018)
* Isoleucine biosynthesis, threonine => 2-oxobutanoate => isoleucine (M00570)
* Leucine biosynthesis, 2-oxoisovalerate => 2-oxoisocaproate (M00432)
* Arginine biosynthesis, ornithine => arginine (M00844)
